# Cardiolipin Biosynthesis CL(18:2(9Z,12Z)/18:2(9Z,12Z)/20:2(11Z,14Z)/20:3(11Z,14Z,17Z)) (SMP0217713)

Organism: Homo sapiens
Category: Metabolite Pathway / Metabolic

## Summary
Cardiolipin (CL) is an important component of the inner mitochondrial membrane where it constitutes about 20% of the total lipid composition. It is essential for the optimal function of numerous enzymes that are involved in mitochondrial energy metabolism (Wikipedia). Cardiolipin biosynthesis occurs mainly in the mitochondria, but there also exists an alternative synthesis route for CDP-diacylglycerol that takes place in the endoplasmic reticulum. This second route may supplement this pathway. All membrane-localized enzymes are coloured dark green in the image. First, dihydroxyacetone phosphate (or glycerone phosphate) from glycolysis is used by the cytosolic enzyme glycerol-3-phosphate dehydrogenase [NAD(+)] to synthesize sn-glycerol 3-phosphate. Second, the mitochondrial outer membrane enzyme glycerol-3-phosphate acyltransferase esterifies an acyl-group to the sn-1 position of sn-glycerol 3-phosphate to form 1-acyl-sn-glycerol 3-phosphate (lysophosphatidic acid or LPA). Third, the enzyme 1-acyl-sn-glycerol-3-phosphate acyltransferase converts LPA into phosphatidic acid (PA or 1,2-diacyl-sn-glycerol 3-phosphate) by esterifying an acyl-group to the sn-2 position of the glycerol backbone. PA is then transferred to the inner mitochondrial membrane to continue cardiolipin synthesis. Fourth, magnesium-dependent phosphatidate cytidylyltransferase catalyzes the conversion of PA into CDP-diacylglycerol. Fifth, CDP-diacylglycerol--glycerol-3-phosphate 3-phosphatidyltransferase synthesizes phosphatidylglycerophosphate (PGP). Sixth, phosphatidylglycerophosphatase and protein-tyrosine phosphatase dephosphorylates PGP to form phosphatidylglycerol (PG). Last, cardiolipin synthase catalyzes the synthesis of cardiolipin by transferring a phosphatidyl group from a second CDP-diacylglycerol to PG. It requires a divalent metal cation cofactor.

## References
PMID 16678169, PMID 21173190, PMID 22409430, PMID 18238778, PMID 16460752, PMID 24549054, PMID 7772607, PMID 14702039, PMID 17974005